One subsystem of GCA_900447045.1 (dienerlab/2026_strain_course), a genome-scale metabolic model of an organism or community that the file does not name: 16 reactions and 5 genes.

1. Adenosine aminohydrolase, EC 3.5.4.4
   H2O + H+ + Adenosine → NH3 + Inosine  (cytosol)
   KEGG R01560; MetaNetX MNXR95432

2. inosine:phosphate alpha-D-ribosyltransferase, EC 2.4.2.1
   Phosphate + Inosine ⇌ Ribose 1-phosphate + HYXN  (cytosol)
   Genes: UAWH01000005_1_197 or UAWH01000017_1_35
   KEGG R01863; MetaNetX MNXR103347

3. Deoxyinosine:orthophosphate ribosyltransferase, EC 2.4.2.2, 2.4.2.4
   Phosphate + Deoxyinosine ⇌ HYXN + deoxyribose-1-phosphate  (cytosol)
   Genes: UAWH01000005_1_197 or UAWH01000017_1_35 or UAWH01000018_1_123
   KEGG R02748; MetaNetX MNXR103348

4. Deoxyguanosine:orthophosphate ribosyltransferase, EC 2.4.2.2, 2.4.2.4
   Phosphate + Deoxyguanosine ⇌ Guanine + deoxyribose-1-phosphate  (cytosol)
   Genes: UAWH01000005_1_197 or UAWH01000017_1_35 or UAWH01000018_1_123
   KEGG R01969; MetaNetX MNXR103346

5. guanosine:phosphate alpha-D-ribosyltransferase, EC 2.4.2.1
   Phosphate + Guanosine ⇌ Ribose 1-phosphate + Guanine  (cytosol)
   Genes: UAWH01000005_1_197 or UAWH01000017_1_35
   KEGG R02147; MetaNetX MNXR103345

6. D-Ribose 1,5-phosphomutase, EC 5.4.2.2
   Ribose 1-phosphate ⇌ ribose-5-phosphate  (cytosol)
   Genes: UAWH01000014_1_1266 or UAWH01000018_1_122
   MetaNetX MNXR106810

7. Adenosine:phosphate alpha-D-ribosyltransferase, EC 2.4.2.1
   Phosphate + Adenosine ⇌ Adenine + Ribose 1-phosphate  (cytosol)
   Genes: UAWH01000005_1_197 or UAWH01000017_1_35
   KEGG R01561; MetaNetX MNXR103343

8. Deoxyadenosine:orthophosphate ribosyltransferase, EC 2.4.2.1
   Phosphate + Deoxyadenosine ⇌ Adenine + deoxyribose-1-phosphate  (cytosol)
   Genes: UAWH01000005_1_197 or UAWH01000017_1_35
   KEGG R02557; MetaNetX MNXR103344

9. deoxyuridine:orthophosphate 2-deoxy-D-ribosyltransferase, EC 2.4.2.2, 2.4.2.4
   Phosphate + Deoxyuridine ⇌ Uracil + deoxyribose-1-phosphate  (cytosol)
   Genes: UAWH01000005_1_197 or UAWH01000017_1_35 or UAWH01000018_1_123
   KEGG R02484; MetaNetX MNXR97818

10. 2-Deoxy-D-ribose 1-phosphate 1,5-phosphomutase, EC 5.4.2.7
   deoxyribose-1-phosphate ⇌ deoxyribose-5-phosphate  (cytosol)
   Genes: UAWH01000018_1_122
   KEGG R02749; MetaNetX MNXR103116

11. purine-nucleoside:phosphate ribosyltransferase, EC 2.4.2.1
   Phosphate + Nebularine ⇌ Ribose 1-phosphate + Purine  (cytosol)
   Genes: UAWH01000005_1_197 or UAWH01000017_1_35
   KEGG R08368; MetaNetX MNXR103350

12. D-Ribose 1,5-phosphomutase, EC 5.4.2.2
   Ribose 1-phosphate ⇌ alpha-D-Ribose 5-phosphate  (cytosol)
   Genes: UAWH01000014_1_1266 or UAWH01000018_1_122

13. N-Ribosylnicotinamide:orthophosphate ribosyltransferase, EC 2.4.2.1
   Phosphate + N-Ribosylnicotinamide → H+ + Ribose 1-phosphate + Nicotinamide  (cytosol)
   Genes: UAWH01000005_1_197 or UAWH01000017_1_35
   KEGG R02294; MetaNetX MNXR103048

14. Nicotinate D-ribonucleoside:orthophosphate ribosyltransferase, EC 2.4.2.1
   Phosphate + Nicotinate D-ribonucleoside → H+ + Ribose 1-phosphate + Niacin  (cytosol)
   Genes: UAWH01000005_1_197 or UAWH01000017_1_35
   KEGG R02295; MetaNetX MNXR102011

15. Xanthosine:orthophosphate ribosyltransferase, EC 2.4.2.1
   Phosphate + Xanthosine → Ribose 1-phosphate + XAN  (cytosol)
   Genes: UAWH01000005_1_197 or UAWH01000017_1_35
   KEGG R02297; MetaNetX MNXR103349

16. Deoxyadenosine aminohydrolase, EC 3.5.4.4
   H2O + H+ + Deoxyadenosine → NH3 + Deoxyinosine  (cytosol)
   KEGG R02556; MetaNetX MNXR97076

Genes: UAWH01000014_1_1266, UAWH01000018_1_122, UAWH01000005_1_197, UAWH01000017_1_35, UAWH01000018_1_123

Subsystem: purine ribonucleosides degradation